One subsystem of iOpol_ita (iAMB-RWTH-Aachen/Opol-GSMM), a genome-scale metabolic model of an organism or community that the file does not name: 61 reactions and 16 genes.
The model file names no subsystems; reactions are grouped by the subsystem or pathway that their identifiers have in BiGG, VMH, KEGG or MetaCyc, so a group may be only a fragment of its pathway.

- GDP-D-mannose + Inositol phosphorylceramide, ceramide-1 (24C), yeast-specific -> H+ + GDP + mannose-inositol phosphorylceramide, ceramide-1 (24C), yeast-specific in the cytosol. mannose-inositiol phophorylceramide synthase (ceramide-1, 24C), yeast-specific, encoded by OGAPODRAFT_15745. NOTES: PAS_chr1-3_0218
- GDP-D-mannose + Inositol phosphorylceramide, ceramide-1 (26C), yeast-specific -> H+ + GDP + mannose-inositol phosphorylceramide, ceramide-1 (26C), yeast-specific in the cytosol. mannose-inositol phosphorylceramide synthase (ceramide-1, 26C), yeast-specific, encoded by OGAPODRAFT_15745. NOTES: PAS_chr1-3_0218
- GDP-D-mannose + Inositol phosphorylceramide, ceramide-2 (24C), yeast-specific -> H+ + GDP + mannose-inositol phosphorylceramide, ceramide-2 (24C), yeast-specific in the cytosol. mannose-inositol phosphorylceramide synthase (ceramide-2, 24C), yeast-specific, encoded by OGAPODRAFT_15745. NOTES: PAS_chr1-3_0218
- GDP-D-mannose + Inositol phosphorylceramide, ceramide-2 (26C), yeast-specific -> H+ + GDP + mannose-inositol phosphorylceramide, ceramide-2 (26C), yeast-specific in the cytosol. mannose-inositol phosphorylceramide synthase (ceramide-2, 26C), yeast-specific, encoded by OGAPODRAFT_15745. NOTES: PAS_chr1-3_0218
- GDP-D-mannose + Inositol phosphorylceramide, ceramide-3 (24C), yeast-specific -> H+ + GDP + mannose-inositol phosphorylceramide, ceramide-3 (24C), yeast-specific in the cytosol. mannose-inositol phosphorylceramide synthase (ceramide-3, 24C), yeast-specific, encoded by OGAPODRAFT_15745. NOTES: PAS_chr1-3_0218
- 0.5798 mannose-inositol phosphorylceramide, ceramide-3 (24C), yeast-specific + 0.3617 mannose-inositol phosphorylceramide, ceramide-3 (26C) + 0.0354 mannose-inositol phosphorylceramide, ceramide-4 (24C), yeast-specific + 0.0231 mannose-inositol phosphorylceramide, ceramide-4 (26C), yeast-specific -> average mannose-inositol phosphorylceramide in the cytosol. Average mannose-inositol phosphorylceramide, no gene assigned.
- 0.0508 Average ceramide + 0.2203 Average glucosylceramide + 0.243 Average Inositol phosphorylceramide + 0.243 Average mannose-(inositol-P)2-ceramide + 0.243 average mannose-inositol phosphorylceramide -> Sphingolipids in the cytosol. Sphingolipid composition, no gene assigned.
- GDP-D-mannose + Inositol phosphorylceramide, ceramide-3 (26C), yeast-specific -> H+ + GDP + mannose-inositol phosphorylceramide, ceramide-3 (26C) in the cytosol. mannose-inositol phosphorylceramide synthase (ceramide-3, 26C), yeast-specific, encoded by OGAPODRAFT_15745. NOTES: PAS_chr1-3_0218
- H2O + Ceramide-1 (Sphinganine:n-C24:0) -> Sphinganine + tetracosanoate in the cytosol. Ceramidase (cer1_24) (EC 3.5.1.23), encoded by OGAPODRAFT_16270 or OGAPODRAFT_99603. NOTES: PAS_chr2-2_0252 or PAS_c034_0025
- Sphinganine + Palmitoyl-CoA -> H+ + CoA + Ceramide-1 (Sphinganine:n-C16:0) in the cytosol. Ceramide-1 synthase (16C) (EC 2.3.1.24), encoded by OGAPODRAFT_15598. NOTES: PAS_chr2-2_0193
- H2O + Ceramide-1 (Sphinganine:n-C16:0) -> Hexadecanoate + Sphinganine in the cytosol. Ceramidase (cer1_16) (EC 3.5.1.23), encoded by OGAPODRAFT_16270 or OGAPODRAFT_99603. NOTES: PAS_chr2-2_0252 or PAS_c034_0025
- Sphinganine + Stearoyl-CoA -> H+ + CoA + Ceramide-1 (Sphinganine:n-C18:0) in the cytosol. Ceramide-1 synthase (18C) (EC 2.3.1.24), encoded by OGAPODRAFT_15598. NOTES: PAS_chr2-2_0193
- H2O + Ceramide-1 (Sphinganine:n-C18:0) -> Sphinganine + octadecanoate in the cytosol. Ceramidase (cer1_18) (EC 3.5.1.23), encoded by OGAPODRAFT_16270 or OGAPODRAFT_99603. NOTES: PAS_chr2-2_0252 or PAS_c034_0025
- Ceramide-1 (Sphinganine:n-C18:0) + NADP -> H+ + Ceramide-1 (Sphinganine:n-C18:1) + NADPH in the cytosol. Ceramide delta-4 desaturase (C18:0) (EC 1.14.-.-), encoded by OGAPODRAFT_15037. NOTES: PAS_chr3_0939
- H2O + Ceramide-1 (Sphinganine:n-C18:1) -> sphingosine + octadecanoate in the cytosol. Ceramidase (cer18d4) (EC 3.5.1.23), encoded by OGAPODRAFT_16270 or OGAPODRAFT_99603. NOTES: PAS_chr2-2_0252 or PAS_c034_0025
- ATP + sphingosine -> ADP + H+ + sphingosine 1-phosphate in the cytosol. Sphingosine kinase (EC 2.7.1.91), encoded by OGAPODRAFT_90970. NOTES: PAS_chr3_0399
- sphingosine 1-phosphate -> Ethanolamine phosphate + Hexadecenal in the cytosol. Sphingosine phosphate lyase (EC 4.1.2.27), encoded by OGAPODRAFT_95083. NOTES: PAS_chr4_0598
- H+ + NADPH + Hexadecenal <-> NADP + Hexadecanal in the cytosol. hexadecanal:NADP+ delta2-oxidoreductase (EC 1.3.1.27), encoded by OGAPODRAFT_15704. NOTES: PAS_chr2-1_0072
- Ceramide-1 (Sphinganine:n-C18:1) + NADP -> H+ + NADPH + Ceramide-1 (Sphinganine:n-C18:2) in the cytosol. Ceramide delta-8 desaturase (C18:1), encoded by OGAPODRAFT_83835. NOTES: PAS_chr1-1_0013
- 0.05979 Ceramide-1 (Sphinganine:n-C18:0) + 0.03923 Ceramide-1 (Sphinganine:n-C16:1) + 0.15172 Ceramide-1 (Sphinganine:n-C18:1) + 0.01136 Ceramide-2' (Sphinganine:n-C16:1OH) + 0.12008 Ceramide-2' (Sphinganine:n-C18:1OH) + 0.03913 Ceramide-2' (Sphinganine:n-C18:2OH) + 0.02215 Ceramide-1 (Sphinganine:n-C16:2) + 0.06015 Ceramide-1 (Sphinganine:n-C18:2) + 0.05362 Phytoceramide(C18:C24) + 0.01888 Phytoceramide(C18:C26) + 0.27266 Ceramide-3 (Phytosphingosine:n-C24:0OH) + 0.15123 Ceramide-3 (Phytosphingosine:n-C26:0OH) -> Average ceramide in the cytosol. Average ceramide, no gene assigned.
- H+ + Ceramide-1 (Sphinganine:n-C18:0) + NADPH + Oxygen -> H2O + NADP + Ceramide-2' (Sphinganine:n-C18:0OH) in the cytosol. Ceramide-2' synthase (18C), encoded by OGAPODRAFT_15994. NOTES: PAS_chr3_0535
- UDP-glucose + Ceramide-2' (Sphinganine:n-C18:0OH) -> H+ + UDP + Glucosylceramide (18:0;2/18:0;1) in the cytosol. Glucoceramide synthase (C18OH:0) (EC 2.4.1.80), encoded by OGAPODRAFT_97991. NOTES: PAS_chr3_0357
- 0.05929 Glucosylceramide (18:2;2/16:0;1) + 0.05758 Glucosylceramide (19:2;2/16:0;1) + 0.02209 Glucosylceramide (18:0;2/18:0;1) + 0.03422 Glucosylceramide (18:1;2/18:0;1) + 0.22541 Glucosylceramide (18:2;2/18:0;1) + 0.60141 Glucosylceramide (19:2;2/18:0;1) -> Average glucosylceramide in the cytosol. Average glucoceramide, no gene assigned.
- NADP + Ceramide-2' (Sphinganine:n-C18:0OH) -> H+ + NADPH + Ceramide-2' (Sphinganine:n-C18:1OH) in the cytosol. Ceramide delta-4 desaturase (C18OH) (EC 1.14.-.-), encoded by OGAPODRAFT_15037. NOTES: PAS_chr3_0939
- UDP-glucose + Ceramide-2' (Sphinganine:n-C18:1OH) -> H+ + UDP + Glucosylceramide (18:1;2/18:0;1) in the cytosol. Glucoceramide synthase (C18OH:1) (EC 2.4.1.80), encoded by OGAPODRAFT_97991. NOTES: PAS_chr3_0357
- NADP + Ceramide-2' (Sphinganine:n-C18:1OH) -> H+ + NADPH + Ceramide-2' (Sphinganine:n-C18:2OH) in the cytosol. Ceramide delta-8 desaturase (C18OH:1), encoded by OGAPODRAFT_83835. NOTES: PAS_chr1-1_0013
- UDP-glucose + Ceramide-2' (Sphinganine:n-C18:2OH) -> H+ + UDP + Glucosylceramide (18:2;2/18:0;1) in the cytosol. Glucoceramide synthase (C18OH:2) (EC 2.4.1.80), encoded by OGAPODRAFT_97991. NOTES: PAS_chr3_0357
- Ceramide-2' (Sphinganine:n-C18:2OH) + S-Adenosyl-L-methionine -> H+ + Ceramide-2' (Sphinganine:n-C18OH:2:9-CH3) + S-Adenosyl-L-homocysteine in the cytosol. Ceramide C9 methylase (C18OH:2), encoded by OGAPODRAFT_91870. NOTES: PAS_chr4_0465
- UDP-glucose + Ceramide-2' (Sphinganine:n-C18OH:2:9-CH3) -> H+ + UDP + Glucosylceramide (19:2;2/18:0;1) in the cytosol. Glucoceramide synthase (C18OH:2:9m) (EC 2.4.1.80), encoded by OGAPODRAFT_97991. NOTES: PAS_chr3_0357
- Ceramide-1 (Sphinganine:n-C18:0) + phosphatidyl-1D-myo-inositol, yeast-specific -> 1,2-Diacylglycerol, yeast-specific + Inositol phosphorylceramide, ceramide-1 (18C), yeast-specific in the cytosol. Inositol phosphorylceramide synthase (ceramide-1, 18C), yeast-specific, encoded by OGAPODRAFT_16414. NOTES: PAS_chr2-2_0330
- H2O + Inositol phosphorylceramide, ceramide-1 (18C), yeast-specific -> H+ + Ceramide-1 (Sphinganine:n-C18:0) + 1D-myo-Inositol 1-phosphate in the cytosol. inositol phosphorylceramide, ceramide-1 (18C) phospholipase C, encoded by OGAPODRAFT_11046. NOTES: PAS_chr4_0866
- 0.017 Inositol phosphorylceramide, ceramide-2 (24C), yeast-specific + 0.0137 Inositol phosphorylceramide, ceramide-2 (26C), yeast-specific + 0.4296 Inositol phosphorylceramide, ceramide-3 (24C), yeast-specific + 0.3691 Inositol phosphorylceramide, ceramide-3 (26C), yeast-specific + 0.0995 Inositol phosphorylceramide, ceramide-1 (18C), yeast-specific + 0.0364 Inositol phosphorylceramide, ceramide-4 (24C), yeast-specific + 0.0347 Inositol phosphorylceramide, ceramide-4 (26C), yeast-specific -> Average Inositol phosphorylceramide in the cytosol. Average inositol phosphorylceramide, no gene assigned.
- Ceramide-1 (Sphinganine:n-C16:0) + NADP -> H+ + Ceramide-1 (Sphinganine:n-C16:1) + NADPH in the cytosol. Ceramide delta-4 desaturase (C16:0) (EC 1.14.-.-), encoded by OGAPODRAFT_15037. NOTES: PAS_chr3_0939
- H2O + Ceramide-1 (Sphinganine:n-C16:1) -> sphingosine + Hexadecanoate in the cytosol. Ceramidase (cer16d4) (EC 3.5.1.23), encoded by OGAPODRAFT_16270 or OGAPODRAFT_99603. NOTES: PAS_chr2-2_0252 or PAS_c034_0025
- Ceramide-1 (Sphinganine:n-C16:1) + NADP -> H+ + NADPH + Ceramide-1 (Sphinganine:n-C16:2) in the cytosol. Ceramide delta-8 desaturase (C16:1), encoded by OGAPODRAFT_83835. NOTES: PAS_chr1-1_0013
- H+ + Ceramide-1 (Sphinganine:n-C16:0) + NADPH + Oxygen -> H2O + NADP + Ceramide-2' (Sphinganine:n-C16:0OH) in the cytosol. Ceramide-2' synthase (16C), encoded by OGAPODRAFT_15994. NOTES: PAS_chr3_0535
- NADP + Ceramide-2' (Sphinganine:n-C16:0OH) -> H+ + NADPH + Ceramide-2' (Sphinganine:n-C16:1OH) in the cytosol. Ceramide delta-4 desaturase (C16OH) (EC 1.14.-.-), encoded by OGAPODRAFT_15037. NOTES: PAS_chr3_0939
- UDP-glucose + Ceramide-2' (Sphinganine:n-C16:1OH) -> H+ + UDP + Glucosylceramide (18:1;2/16:0;1) in the cytosol. Glucoceramide synthase (C16OH:1) (EC 2.4.1.80), encoded by OGAPODRAFT_97991. NOTES: PAS_chr3_0357
- NADP + Ceramide-2' (Sphinganine:n-C16:1OH) -> H+ + NADPH + Ceramide-2' (Sphinganine:n-C16:2OH) in the cytosol. Ceramide delta-8 desaturase (C16OH:1), encoded by OGAPODRAFT_83835. NOTES: PAS_chr1-1_0013
- UDP-glucose + Ceramide-2' (Sphinganine:n-C16:2OH) -> H+ + UDP + Glucosylceramide (18:2;2/16:0;1) in the cytosol. Glucoceramide synthase (C16OH:2) (EC 2.4.1.80), encoded by OGAPODRAFT_97991. NOTES: PAS_chr3_0357
- Ceramide-2' (Sphinganine:n-C16:2OH) + S-Adenosyl-L-methionine -> H+ + Ceramide-2' (Sphinganine:n-C16OH:2:9-CH3) + S-Adenosyl-L-homocysteine in the cytosol. Ceramide C9 methylase (C16OH:2), encoded by OGAPODRAFT_91870. NOTES: PAS_chr4_0465
- UDP-glucose + Ceramide-2' (Sphinganine:n-C16OH:2:9-CH3) -> H+ + UDP + Glucosylceramide (19:2;2/16:0;1) in the cytosol. Glucoceramide synthase (C16OH:2:9m) (EC 2.4.1.80), encoded by OGAPODRAFT_97991. NOTES: PAS_chr3_0357
- Ceramide-1 (Sphinganine:n-C16:0) + phosphatidyl-1D-myo-inositol, yeast-specific -> 1,2-Diacylglycerol, yeast-specific + Inositol phosphorylceramide, ceramide-1 (16C), yeast-specific in the cytosol. Inositol phosphorylceramide synthase (ceramide-1, 16C), yeast-specific, encoded by OGAPODRAFT_16414. NOTES: PAS_chr2-2_0330
- H2O + Inositol phosphorylceramide, ceramide-1 (16C), yeast-specific -> H+ + Ceramide-1 (Sphinganine:n-C16:0) + 1D-myo-Inositol 1-phosphate in the cytosol. inositol phosphorylceramide, ceramide-1 (16C) phospholipase C, encoded by OGAPODRAFT_11046. NOTES: PAS_chr4_0866
- H2O + Ceramide-1 (Sphinganine:n-C26:0) -> hexacosanoate + Sphinganine in the cytosol. Ceramidase (cer1_26) (EC 3.5.1.23), encoded by OGAPODRAFT_16270 or OGAPODRAFT_99603. NOTES: PAS_chr2-2_0252 or PAS_c034_0025
- H2O + sphingosine 1-phosphate -> Phosphate + sphingosine in the endoplasmic reticulum. sphingoid base-phosphate phosphatase (sphingosine 1-phosphate), endoplasmic reticulum (EC 3.1.3.4), encoded by OGAPODRAFT_76440. NOTES: PAS_chr3_0597
- H+ + NADPH + Oxygen + Ceramide-3 (Phytosphingosine:n-C24:0OH) -> H2O + NADP + Ceramide-4 (Phytosphingosine:n-C24:0:2OH) in the cytosol. Ceramide-4 synthase (24C), encoded by OGAPODRAFT_15994. NOTES: PAS_chr3_0535
- Ceramide-4 (Phytosphingosine:n-C24:0:2OH) + phosphatidyl-1D-myo-inositol, yeast-specific -> 1,2-Diacylglycerol, yeast-specific + Inositol phosphorylceramide, ceramide-4 (24C), yeast-specific in the cytosol. Inositol phosphorylceramide synthase (ceramide-4, 24C), yeast-specific, encoded by OGAPODRAFT_16414. NOTES: PAS_chr2-2_0330
- H2O + Inositol phosphorylceramide, ceramide-4 (24C), yeast-specific -> H+ + Ceramide-4 (Phytosphingosine:n-C24:0:2OH) + 1D-myo-Inositol 1-phosphate in the cytosol. inositol phosphorylceramide, ceramide-4 (24C) phospholipase C, encoded by OGAPODRAFT_11046. NOTES: PAS_chr4_0866
- GDP-D-mannose + Inositol phosphorylceramide, ceramide-4 (24C), yeast-specific -> H+ + GDP + mannose-inositol phosphorylceramide, ceramide-4 (24C), yeast-specific in the cytosol. mannose-inositol phosphorylceramide synthase (ceramide-4, 24C), yeast-specific, encoded by OGAPODRAFT_15745. NOTES: PAS_chr1-3_0218
- phosphatidyl-1D-myo-inositol, yeast-specific + mannose-inositol phosphorylceramide, ceramide-4 (24C), yeast-specific -> 1,2-Diacylglycerol, yeast-specific + mannose-(inositol-P)2-ceramide, ceramide-4 (24C), yeast-specific in the cytosol. mannose-(inositol-P)2-ceramide synthase (ceramide-4, 24C), yeast specific, encoded by OGAPODRAFT_16571. NOTES: PAS_chr3_0735
- H2O + mannose-(inositol-P)2-ceramide, ceramide-4 (24C), yeast-specific -> H+ + Ceramide-4 (Phytosphingosine:n-C24:0:2OH) + Mannose-(inositol-P)2 in the cytosol. Mannose-(inositol-P)2-ceramide, ceramide-4 (24C) phospholipase C, encoded by OGAPODRAFT_11046. NOTES: PAS_chr4_0866
- 0.0107 mannose-(inositol-P)2-ceramide, ceramide-4 (24C), yeast-specific + 0.5881 mannose-(inositol-P)2-ceramide, ceramide-3 (24C), yeast-specific + 0.4012 mannose-(inositol-P)2-ceramide, ceramide-3 (26C), yeast-specific -> Average mannose-(inositol-P)2-ceramide in the cytosol. Average mannose-(inositol-P)2-ceramide, no gene assigned.
- H2O + mannose-inositol phosphorylceramide, ceramide-4 (24C), yeast-specific -> H+ + Ceramide-4 (Phytosphingosine:n-C24:0:2OH) + mannose-1D-myo-Inositol 1-phosphate in the cytosol. Mannose-inositol phosphorylceramide, ceramide-4 (24C) phospholipase C, encoded by OGAPODRAFT_11046. NOTES: PAS_chr4_0866
- H+ + NADPH + Oxygen + Ceramide-3 (Phytosphingosine:n-C26:0OH) -> H2O + NADP + Ceramide-4 (Phytosphingosine:n-C26:0:2OH) in the cytosol. Ceramide-4 synthase (26C), encoded by OGAPODRAFT_15994. NOTES: PAS_chr3_0535
- Ceramide-4 (Phytosphingosine:n-C26:0:2OH) + phosphatidyl-1D-myo-inositol, yeast-specific -> 1,2-Diacylglycerol, yeast-specific + Inositol phosphorylceramide, ceramide-4 (26C), yeast-specific in the cytosol. Inositol phosphoryceramide synthase (ceramide-4, 26C), yeast-specific, encoded by OGAPODRAFT_16414. NOTES: PAS_chr2-2_0330
- H2O + Inositol phosphorylceramide, ceramide-4 (26C), yeast-specific -> H+ + Ceramide-4 (Phytosphingosine:n-C26:0:2OH) + 1D-myo-Inositol 1-phosphate in the cytosol. inositol phosphorylceramide, ceramide-4 (26C) phospholipase C, encoded by OGAPODRAFT_11046. NOTES: PAS_chr4_0866
- GDP-D-mannose + Inositol phosphorylceramide, ceramide-4 (26C), yeast-specific -> H+ + GDP + mannose-inositol phosphorylceramide, ceramide-4 (26C), yeast-specific in the cytosol. mannose-inositol phosphorylceramide synthase (ceramide-4, 26C), yeast-specific, encoded by OGAPODRAFT_15745. NOTES: PAS_chr1-3_0218
- phosphatidyl-1D-myo-inositol, yeast-specific + mannose-inositol phosphorylceramide, ceramide-4 (26C), yeast-specific -> 1,2-Diacylglycerol, yeast-specific + mannose-(inositol-P)2-ceramide, ceramide-4 (26C), yeast-specific in the cytosol. mannose-(inositol-P)2-ceramide synthase (ceramide-4, 26C), yeast-specific, encoded by OGAPODRAFT_16571. NOTES: PAS_chr3_0735
- H2O + mannose-(inositol-P)2-ceramide, ceramide-4 (26C), yeast-specific -> H+ + Ceramide-4 (Phytosphingosine:n-C26:0:2OH) + Mannose-(inositol-P)2 in the cytosol. Mannose-(inositol-P)2-ceramide, ceramide-4 (26C) phospholipase C, encoded by OGAPODRAFT_11046. NOTES: PAS_chr4_0866
- H2O + mannose-inositol phosphorylceramide, ceramide-4 (26C), yeast-specific -> H+ + Ceramide-4 (Phytosphingosine:n-C26:0:2OH) + mannose-1D-myo-Inositol 1-phosphate in the cytosol. Mannose-inositol phosphorylceramide, ceramide-4 (26C) phospholipase C, encoded by OGAPODRAFT_11046. NOTES: PAS_chr4_0866

Subsystem: Sphingolipid Metabolism